De Novo Triacylglycerol Biosynthesis TG(a-25:0/i-18:0/i-20:0) (SMP0103613, PW104653)

Organism: Mus musculus
Category: Metabolic

Summary
A triglyceride (TG, triacylglycerol, TAG, or triacylglyceride) is an ester derived from glycerol and three fatty acids. Triglycerides are the main constituents of body fat in humans and other animals, as well as vegetable fat. They are also present in the blood to enable the bidirectional transference of adipose fat and blood glucose from the liver, and are a major component of human skin oils (Wikipedia). De novo biosynthesis of triglycerides is also known as the phosphatidic acid pathway, and it is mainly associated with the liver and adipose tissue. All membrane-localized enzymes are coloured dark green in the image. First, dihydroxyacetone phosphate (or glycerone phosphate) from glycolysis is used by the cytosolic enzyme glycerol-3-phosphate dehydrogenase [NAD(+)] to synthesize sn-glycerol 3-phosphate. Second, the mitochondrial outer membrane enzyme glycerol-3-phosphate acyltransferase esterifies an acyl-group to the sn-1 position of sn-glycerol 3-phosphate to form 1-acyl-sn-glycerol 3-phosphate (lysophosphatidic acid or LPA). The next three steps are localized to the endoplasmic reticulum membrane. The enzyme 1-acyl-sn-glycerol-3-phosphate acyltransferase converts LPA into phosphatidic acid (1,2-diacyl-sn-glycerol 3-phosphate) by esterifying an acyl-group to the sn-2 position of the glycerol backbone. Next, magnesium-dependent phosphatidate phosphatase catalyzes the conversion of phosphatidic acid into diacylglycerol. Last, the enzyme diacylglycerol O-acyltransferase synthesizes triacylglycerol from diacylglycerol and a fatty acyl-CoA.

Proteins
Diacylglycerol O-acyltransferase 1 (Dgat1, Q9Z2A7); Glycerol-3-phosphate acyltransferase 1, mitochondrial (Gpam, Q61586); Phosphatidate phosphatase LPIN1 (Lpin1, Q91ZP3); 1-acyl-sn-glycerol-3-phosphate acyltransferase beta (Agpat2, Q8K3K7); Glycerol-3-phosphate dehydrogenase [NAD(+)], cytoplasmic (Gpd1, P13707)

Metabolites
Anteisopentacosanoyl-CoA; Coenzyme A; DG(a-25:0/i-18:0/0:0); Dihydroxyacetone phosphate; Glycerol 3-phosphate; Hydrogen Ion; Isoeicosanoyl-CoA; Isooctadecanoyl-CoA; LPA(a-25:0/0:0); NAD; NADH; PA(a-25:0/i-18:0); Phosphate; TG(a-25:0/i-18:0/i-20:0); Water

Reactions and transport
1. NADH + Dihydroxyacetone phosphate + Hydrogen Ion => NAD + Glycerol 3-phosphate; catalysed by Glycerol-3-phosphate dehydrogenase [NAD(+)], cytoplasmic (Gpd1)
2. Anteisopentacosanoyl-CoA + Glycerol 3-phosphate => Coenzyme A + LPA(a-25:0/0:0); catalysed by Glycerol-3-phosphate acyltransferase 1, mitochondrial (Gpam)
3. Transport: LPA(a-25:0/0:0) [Mitochondrial Outer Membrane] => LPA(a-25:0/0:0) [Endoplasmic Reticulum Membrane]
4. LPA(a-25:0/0:0) + Isooctadecanoyl-CoA => Coenzyme A + PA(a-25:0/i-18:0); catalysed by 1-acyl-sn-glycerol-3-phosphate acyltransferase beta (Agpat2)
5. PA(a-25:0/i-18:0) + Water => DG(a-25:0/i-18:0/0:0) + Phosphate; catalysed by Phosphatidate phosphatase LPIN1 (Lpin1)
6. Isoeicosanoyl-CoA + DG(a-25:0/i-18:0/0:0) => Coenzyme A + TG(a-25:0/i-18:0/i-20:0); catalysed by Diacylglycerol O-acyltransferase 1 (Dgat1)

Linked pathways
Glycolysis via Dihydroxyacetone phosphate